E_coli_UTI89 (behzadk/ParaGEM): Reactions with no subsystem
Organism: an organism or community that the file does not name
16 reactions and 17 genes.

- NAD+ + 1-Propanol <=> H+ + NADH + Propanal in the cytosol. Alcohol dehydrogenase (propanol) (EC 1.1.1.202), encoded by ABE06173_1.
- Acetaldehyde + H2O + Ferredoxin (oxidized form 4:2) => Acetate + 3 H+ + Ferredoxin (reduced form 4:2) in the cytosol. Acetaldehyde:ferredoxin oxidoreductase, encoded by ABE07341_1.
- 4-Carboxymuconolactone => CO2 + H+ + 5-Oxo-4,5-dihydrofuran-2-acetate in the cytosol. 4 carboxymuconolactone decarboxylase (EC 4.1.1.44), no gene assigned.
- H+ + NADPH + Flavodoxin (oxidized) - obsolete => NADP+ + Flavodoxin (reduced) - obsolete in the cytosol. Flavodoxin reductase (NADPH) (EC 1.19.1.1, 1.19.1.), encoded by (ABE06182_1 and ABE09920_1) or (ABE08728_1 and ABE09920_1) or (ABE08732_1 and ABE09492_1) or (ABE09492_1 and ABE10220_1).
- Glutaredoxin (oxidized) + 2 Reduced glutathione => Glutaredoxin (reduced) + Oxidized glutathione in the cytosol. Glutaredoxin reductase (EC 1.8.4.2), encoded by ABE06338_1 or ABE06671_1 or ABE07323_1 or ABE09580_1.
- 2 Reduced glutathione + S-Sulfo-L-cysteine <=> L-Cysteine + Oxidized glutathione + H+ + Sulfite in the cytosol. SCYSSL, no gene assigned.
- 0.00022315 10-Formyltetrahydrofolate [cytosol] + 0.514035 L-Alanine [cytosol] + 0.00022315 S-Adenosyl-L-methionine [cytosol] + 0.295991 L-Arginine [cytosol] + 0.241217 L-Asparagine [cytosol] + 0.241217 L-Aspartate [cytosol] + 54.1613 ATP [cytosol] + 0.00520851 Calcium [cytosol] + 0.00520851 Chloride [cytosol] + 0.000576388 CoA [cytosol] + 0.000100067 Co2+ [cytosol] + 0.133598 CTP [cytosol] + 0.000709478 Cu2+ [cytosol] + 0.0916417 L-Cysteine [cytosol] + 0.0261836 DATP [cytosol] + 0.0270352 DCTP [cytosol] + 0.0270352 DGTP [cytosol] + 0.0261836 DTTP [cytosol] + 0.00022315 FAD [cytosol] + 0.00671952 Fe2+ [cytosol] + 0.00781326 Fe3+ [cytosol] + 0.263337 L-Glutamine [cytosol] + 0.263337 L-Glutamate [cytosol] + 0.613051 Glycine [cytosol] + 0.215241 GTP [cytosol] + 48.6343 H2O [cytosol] + 0.0948018 L-Histidine [cytosol] + 0.290725 L-Isoleucine [cytosol] + 0.195325 Potassium [cytosol] + 0.0194691 KDO(2)-lipid IV(A) [periplasm] + 0.450835 L-Leucine [cytosol] + 0.343392 L-Lysine [cytosol] + 0.15379 L-Methionine [cytosol] + 0.00868085 Magnesium [cytosol] + 0.00022315 5,10-Methylenetetrahydrofolate [cytosol] + 0.000691466 Mn2+ [cytosol] + 0.000100067 Menaquinol 8 [cytosol] + 0.0139034 Two disacharide linked murein units, pentapeptide crosslinked tetrapeptide (A2pm->D-ala) (middle of chain) [periplasm] + 0.00183223 NAD+ [cytosol] + 0.000447301 NADP+ [cytosol] + 0.01788 Phosphatidylethanolamine (dihexadecanoyl, n-C16:0) [cytosol] + 0.045977 Phosphatidylethanolamine (dihexadecanoyl, n-C16:0) [periplasm] + 0.0541905 Phosphatidylethanolamine (dihexadec-9enoyl, n-C16:1) [cytosol] + 0.0210742 Phosphatidylethanolamine (dihexadec-9enoyl, n-C16:1) [periplasm] + 0.18539 L-Phenylalanine [cytosol] + 0.00022315 Protoheme [cytosol] + 0.221204 L-Proline [cytosol] + 0.00022315 Pyridoxal 5'-phosphate [cytosol] + 0.00022315 Riboflavin [cytosol] + 0.215937 L-Serine [cytosol] + 0.00022315 Siroheme [cytosol] + 0.00434092 Sulfate [cytosol] + 0.00022315 5,6,7,8-Tetrahydrofolate [cytosol] + 0.00022315 Thiamine diphosphate [cytosol] + 0.253858 L-Threonine [cytosol] + 0.0568813 L-Tryptophan [cytosol] + 0.137989 L-Tyrosine [cytosol] + 0.144201 UTP [cytosol] + 0.423447 L-Valine [cytosol] + 0.00034123 Zinc [cytosol] => 53.9864 ADP [cytosol] + 53.9864 H+ [cytosol] + 53.982 Phosphate [cytosol] + 0.774424 Diphosphate [cytosol]. Biomass reaction, no gene assigned.
- (S)-2-Acetolactate + H+ + NADPH => (R)-2,3-Dihydroxy-3-methylbutanoate + NADP+ in the cytosol. Acetohydroxy acid isomeroreductase (EC 1.1.1.86), encoded by ABE09751_1.
- 3-Oxohexanoyl-CoA + CoA => Acetyl-CoA + Butanoyl-CoA in the cytosol. 3-ketoacyl-CoA thiolase (EC 2.3.1.9), encoded by ABE08093_1 or ABE09847_1.
- 3-Oxooctanoyl-CoA + CoA => Acetyl-CoA + Hexanoyl-CoA (n-C6:0CoA) in the cytosol. 3-ketoacyl-CoA thiolase (EC 2.3.1.9), encoded by ABE08093_1 or ABE09847_1.
- 3-Oxodecanoyl-CoA + CoA => Acetyl-CoA + Octanoyl-CoA (n-C8:0CoA) in the cytosol. 3-ketoacyl-CoA thiolase (EC 2.3.1.9), encoded by ABE08093_1 or ABE09847_1.
- 3-Oxododecanoyl-CoA + CoA => Acetyl-CoA + Decanoyl-CoA (n-C10:0CoA) in the cytosol. 3-ketoacyl-CoA thiolase (EC 2.3.1.9), encoded by ABE08093_1 or ABE09847_1.
- 3-Oxotetradecanoyl-CoA + CoA => Acetyl-CoA + Dodecanoyl-CoA (n-C12:0CoA) in the cytosol. 3-ketoacyl-CoA thiolase (EC 2.3.1.9), encoded by ABE08093_1 or ABE09847_1.
- 3-Oxohexadecanoyl-CoA + CoA => Acetyl-CoA + Tetradecanoyl-CoA (n-C14:0CoA) in the cytosol. 3-ketoacyl-CoA thiolase (EC 2.3.1.9), encoded by ABE08093_1 or ABE09847_1.
- H2O + Phosphonate => H2 + Phosphate in the periplasm. Phosphonate hydrogenase (periplasm), encoded by ABE05903_1.
- D-Fructose => D-Glucose in the cytosol. Xylose isomerase (EC 5.3.1.5), encoded by ABE09534_1.